Pentose phosphate pathway in Corynebacterium kroppenstedtii
Subsystem of 2828363.26 (emmamglass/ProbioticsAndWomensHealth), a genome-scale metabolic model of Corynebacterium kroppenstedtii. It holds 14 reactions and 16 genes.
The model file names no subsystems; reactions are grouped by the subsystem or pathway that their identifiers have in BiGG, VMH, KEGG or MetaCyc, so a group may be only a fragment of its pathway.
Gene identifiers with a prefix, such as ckp:ckrop_1856, appear to be sequence matches in KEGG and can belong to other species.

1. Ribokinase (rxn33469_c), EC 2.7.1.15
   D-Ribose + ATP ⇌ ADP + H+ + ribose-5-phosphate  (cytosol)
   Genes: ckp:ckrop_1856 or pvl:AOB99_08105

2. 5-phosphoribose isomerase (rxn38284_c), EC 5.3.1.6
   ribose-5-phosphate ⇌ D-Ribulose5-phosphate  (cytosol)
   Genes: dca:Desca_2643 or ckp:ckrop_1376

3. Phosphogluconate Dehydrogenase (Decarboxylating) (rxn38009_c), EC 1.1.1.351, 1.1.1.44
   NADP + 6-Phospho-D-gluconate ⇌ NADPH + CO2 + D-Ribulose5-phosphate  (cytosol)
   Genes: snu:SPNA45_01674 or ckp:ckrop_0877

4. Erythrose-4-Phosphate Epimerase (rxn28146_c), EC 5.1.3.1
   D-Ribulose5-phosphate ⇌ D-Xylulose5-phosphate  (cytosol)
   Genes: ckp:ckrop_0979

5. Transketolase (rxn34273_c), EC 2.2.1.1
   D-Xylulose5-phosphate + alpha-D-Ribose 5-phosphate ⇌ Glyceraldehyde3-phosphate + Sedoheptulose7-phosphate  (cytosol)
   Genes: ckp:ckrop_0959

6. D-Fructose 6-phosphate:D-glyceraldehyde-3-phosphate glycolaldehyde transferase (rxn27536_c), EC 2.2.1.1
   D-Xylulose5-phosphate + D-Erythrose4-phosphate ⇌ 6-O-phosphonato-beta-D-fructofuranose + Glyceraldehyde3-phosphate  (cytosol)
   Genes: ckp:ckrop_0959

7. Transaldolase (rxn33318_c), EC 2.2.1.2
   Glyceraldehyde3-phosphate + Sedoheptulose7-phosphate ⇌ D-fructose-6-phosphate + D-Erythrose4-phosphate  (cytosol)
   Genes: ckp:ckrop_0960

8. 5-phosphoribose pyrophosphorylase (rxn38273_c), EC 2.7.6.1
   ATP + ribose-5-phosphate ⇌ AMP + H+ + PRPP  (cytosol)
   Genes: ckp:ckrop_0545

9. Deoxyribokinase (rxn01987_c), EC 2.7.1.15
   deoxyribose-5-phosphate + ADP + H+ ⇌ Thyminose + ATP  (cytosol)
   Genes: ckp:ckrop_1856 or pvl:AOB99_08105

10. Gluconokinase (rxn34226_c), EC 2.7.1.12
   GLCN + ATP ⇌ 6-Phospho-D-gluconate + ADP + H+  (cytosol)
   Genes: ckp:ckrop_0168

11. 6-Phosphogluconolactonase (rxn19018_c), EC 3.1.1.31
   6-phospho-D-glucono-1-5-lactone + H2O ⇌ H+ + 6-Phospho-D-gluconate  (cytosol)
   Genes: ckp:ckrop_0963

12. ATP:(R)-glycerate 2-phosphotransferase (rxn27876_c), EC 2.7.1.-, 2.7.1.165, 2.7.1.31
   Glycerate + ATP ⇌ ADP + H+ + 2-Phospho-D-glycerate  (cytosol)
   Genes: ckp:ckrop_0081

13. Phosphoglucomutase (rxn34262_c), EC 5.4.2.2, 5.4.2.7
   Ribose 1-phosphate ⇌ alpha-D-Ribose 5-phosphate  (cytosol)
   Genes: ckp:ckrop_1426 or salx:SALLE_v1c03860

14. 6-phosphoglucose dehydrogenase (rxn38115_c), EC 1.1.1.49
   NADP + beta-D-Glucose 6-phosphate ⇌ NADPH + H+ + 6-phospho-D-glucono-1-5-lactone  (cytosol)
   Genes: ckp:ckrop_0961